Cardiolipin Biosynthesis CL(a-13:0/a-13:0/14:0/i-16:0) (SMP0348274)

Organism: Homo sapiens
Category: Metabolite Pathway / Metabolic

Summary
Cardiolipin (CL) is an important component of the inner mitochondrial membrane where it constitutes about 20% of the total lipid composition. It is essential for the optimal function of numerous enzymes that are involved in mitochondrial energy metabolism (Wikipedia). Cardiolipin biosynthesis occurs mainly in the mitochondria, but there also exists an alternative synthesis route for CDP-diacylglycerol that takes place in the endoplasmic reticulum. This second route may supplement this pathway. All membrane-localized enzymes are coloured dark green in the image. First, dihydroxyacetone phosphate (or glycerone phosphate) from glycolysis is used by the cytosolic enzyme glycerol-3-phosphate dehydrogenase [NAD(+)] to synthesize sn-glycerol 3-phosphate. Second, the mitochondrial outer membrane enzyme glycerol-3-phosphate acyltransferase esterifies an acyl-group to the sn-1 position of sn-glycerol 3-phosphate to form 1-acyl-sn-glycerol 3-phosphate (lysophosphatidic acid or LPA). Third, the enzyme 1-acyl-sn-glycerol-3-phosphate acyltransferase converts LPA into phosphatidic acid (PA or 1,2-diacyl-sn-glycerol 3-phosphate) by esterifying an acyl-group to the sn-2 position of the glycerol backbone. PA is then transferred to the inner mitochondrial membrane to continue cardiolipin synthesis. Fourth, magnesium-dependent phosphatidate cytidylyltransferase catalyzes the conversion of PA into CDP-diacylglycerol. Fifth, CDP-diacylglycerol--glycerol-3-phosphate 3-phosphatidyltransferase synthesizes phosphatidylglycerophosphate (PGP). Sixth, phosphatidylglycerophosphatase and protein-tyrosine phosphatase dephosphorylates PGP to form phosphatidylglycerol (PG). Last, cardiolipin synthase catalyzes the synthesis of cardiolipin by transferring a phosphatidyl group from a second CDP-diacylglycerol to PG. It requires a divalent metal cation cofactor.

Reactions among these elements
1. Dihydroxyacetone phosphate + NADH => Glycerol 3-phosphate + NAD; catalysed by Glycerol-3-phosphate dehydrogenase [NAD(+)], cytoplasmic (GPD1)
2. Anteisotridecanoyl-CoA + Glycerol 3-phosphate => Coenzyme A + LysoPA(a-13:0/0:0); catalysed by Glycerol-3-phosphate acyltransferase (GPAM)
3. LysoPA(a-13:0/0:0) + Anteisotridecanoyl-CoA => PA(a-13:0/a-13:0) + Coenzyme A; catalysed by 1-Acyl-sn-glycerol-3-phosphate acyltransferase epsilon (AGPAT5)
4. Cytidine triphosphate + PA(a-13:0/a-13:0) => Pyrophosphate + CDP-DG(a-13:0/a-13:0); catalysed by Phosphatidate cytidylyltransferase 2 (CDS2)
5. CDP-DG(a-13:0/a-13:0) + Glycerol 3-phosphate => PGP(a-13:0/a-13:0) + Cytidine monophosphate; catalysed by CDP-diacylglycerol--glycerol-3-phosphate 3-phosphatidyltransferase, mitochondrial (PGS1)

Proteins
Glycerol-3-phosphate dehydrogenase [NAD(+)], cytoplasmic (GPD1, P21695); 1-Acyl-sn-glycerol-3-phosphate acyltransferase epsilon (AGPAT5, Q9NUQ2); Phosphatidate cytidylyltransferase 2 (CDS2, O95674); CDP-diacylglycerol--glycerol-3-phosphate 3-phosphatidyltransferase, mitochondrial (PGS1, Q32NB8); Phosphatidylglycerophosphatase and protein-tyrosine phosphatase 1 (PTPMT1, Q8WUK0); Cardiolipin synthase (CRLS1, Q9UJA2); Glycerol-3-phosphate acyltransferase

Genes in the diagram
GPAM

Metabolites
Anteisotridecanoyl-CoA; CDP-DG(a-13:0/a-13:0); Coenzyme A; Cytidine monophosphate; Cytidine triphosphate; Dihydroxyacetone phosphate; Glycerol 3-phosphate; Hydrogen Ion; LysoPA(a-13:0/0:0); NAD; NADH; PA(a-13:0/a-13:0); PG(16:0/16:0); PGP(a-13:0/a-13:0); Phosphate; Pyrophosphate; Water

References
PMID 16678169, PMID 21173190, PMID 22409430, PMID 18238778, PMID 24549054, PMID 7772607, PMID 14702039, PMID 17974005